Heme synthesis in Escherichia coli EC1735
Subsystem of AGORA2 Escherichia coli EC1735, a genome-scale metabolic model of Escherichia coli EC1735, version 2.01. It holds 9 reactions and 11 genes.

reaction | equation | compartment | EC | gene rule | PMID
Ferrochelatase, Cytosol | Fe2+ + Protoporphyrin -> 2 H+ + Protoheme | cytosol | - | BE10_RS21970 | -
Heme O synthase | Farnesyl diphosphate + H2O + Protoheme -> Heme O + Diphosphate | cytosol | 2.5.1.- | BE10_RS22205 | -
glutamate-1-semialdehyde aminotransferase | L-Glutamate 1-semialdehyde <-> 5-Amino-4-oxopentanoate | cytosol | 5.4.3.8 | BE10_RS23730 | -
Porphobilinogen Synthase | 2 5-Amino-4-oxopentanoate -> 2 H2O + H+ + Porphobilinogen | cytosol | 4.2.1.24 | BE10_RS22490 | -
Hydroxymethylbilane Synthase | H2O + 4 Porphobilinogen -> Hydroxymethylbilane + 4 Ammonium | cytosol | 2.5.1.61, 4.3.1.8 | BE10_RS03150 | -
Uroporphyrinogen-Iii Synthase | Hydroxymethylbilane -> H2O + Uroporphyrinogen III | cytosol | 4.2.1.75 | (WP_000026069.1 or BE10_RS03155) or (BE10_RS22665 or WP_001275870.1) | -
Uroporphyrinogen Decarboxylase (Uroporphyrinogen Iii) | 4 H+ + Uroporphyrinogen III -> 4 CO2 + Coproporphyrinogen III | cytosol | 4.1.1.37 | BE10_RS02200 | -
Coproporphyrinogen Oxidase (O2 Required) | Coproporphyrinogen III + 2 H+ + O2 -> 2 CO2 + 2 H2O + Protoporphyrinogen IX | cytosol | 1.3.3.3 | BE10_RS09955 | -
uroporphyrinogen decarboxylase (uroporphyrinogen I) | UroporphyrinogenI + 4 H+ -> 4 CO2 + Coproporphyrinogen I | cytosol | 4.1.1.37 | BE10_RS02200 | -